Path2Models BMID000000142420: Glycine, serine and threonine metabolism
Organism: Synechococcus sp. PCC 7502
18 reactions and 18 genes.
The model assigns no subsystems; reactions are grouped by the KEGG pathway of their KEGG reaction, so a group may be only a fragment of its pathway. Arrows are two-way because the pipeline did not curate directions.

1. 3-Phospho-D-glycerate:NAD+ 2-oxidoreductase, EC 1.1.1.95
   H(+) + NADH(2-) + 3-phospho-hydroxypyruvate ⇌ 3-phospho-D-glycerate + NAD(+)  (intracellular)
   Genes: Syn7502_03285

2. 2-Phospho-D-glycerate 2,3-phosphomutase, EC 5.4.2.1, 5.4.2.4
   3-phospho-D-glycerate ⇌ 2-phospho-D-glycerate  (intracellular)
   Genes: Syn7502_00279 or Syn7502_03123

3. ATP:(R)-glycerate 3-phosphotransferase, EC 2.7.1.31
   H(+) + 3-phospho-D-glycerate + ADP ⇌ D-glycerate + ATP  (intracellular)
   Genes: Syn7502_03511

4. L-Homoserine:NAD+ oxidoreductase, EC 1.1.1.3
   H(+) + NADH(2-) + L-aspartate 4-semialdehyde ⇌ L-homoserine zwitterion + NAD(+)  (intracellular)
   Genes: Syn7502_03571

5. ATP:L-homoserine O-phosphotransferase, EC 2.7.1.39
   H(+) + O-phosphonato-L-homoserine(2-) + ADP ⇌ ATP + L-homoserine zwitterion  (intracellular)
   Genes: Syn7502_01951

6. L-homoserine:NADP+ oxidoreductase, EC 1.1.1.3
   H(+) + L-aspartate 4-semialdehyde + NADPH ⇌ L-homoserine zwitterion + NADP(+)  (intracellular)
   Genes: Syn7502_03571

7. L-Aspartate-4-semialdehyde:NADP+ oxidoreductase (phosphorylating), EC 1.2.1.11
   H(+) + 4-phosphonato-L-aspartic acid(2-) + NADPH ⇌ L-aspartate 4-semialdehyde + NADP(+) + phosphate  (intracellular)
   Genes: Syn7502_01705

8. dihydrolipoylprotein:NAD+ oxidoreductase, EC 1.8.1.4
   H(+) + NADH(2-) + lipoylprotein ⇌ dihydrolipoylprotein + NAD(+)  (intracellular)
   Genes: Syn7502_01065

9. S-aminomethyldihydrolipoylprotein:(6S)-tetrahydrofolate aminomethyltransferase (ammonia-forming), EC 2.1.2.10
   NH4(+) + dihydrolipoylprotein + (6R)-5,10-methylenetetrahydrofolate ⇌ (6S)-5,6,7,8-tetrahydrofolate + S(8)-aminomethyldihydrolipoylprotein  (intracellular)
   Genes: Syn7502_03468 or Syn7502_01138

10. glycine:lipoylprotein oxidoreductase (decarboxylating and acceptor-aminomethylating), EC 1.4.4.2
   CO(2) + S(8)-aminomethyldihydrolipoylprotein ⇌ glycine + lipoylprotein  (intracellular)
   Genes: Syn7502_03305

11. 5,10-Methylenetetrahydrofolate:glycine hydroxymethyltransferase, EC 2.1.2.1
   (6R)-5,10-methylenetetrahydrofolate + H2O + glycine ⇌ L-serine + (6S)-5,6,7,8-tetrahydrofolate  (intracellular)
   Genes: Syn7502_01138 or Syn7502_03468

12. L-serine ammonia-lyase, EC 4.2.1.13, 4.3.1.15, 4.3.1.17, 4.3.1.19
   NH4(+) + pyruvate ⇌ L-serine  (intracellular)
   Genes: Syn7502_00953

13. L-serine hydro-lyase [adding 1-C-(indol-3-yl)glycerol 3-phosphate; L-tryptophan and glyceraldehyde-3-phosphate-forming], EC 4.2.1.20
   H2O + D-glyceraldehyde 3-phosphate + L-tryptophan zwitterion ⇌ L-serine + (1S,2R)-1-C-(indol-3-yl)glycerol 3-phosphate(2-)  (intracellular)
   Genes: Syn7502_01319 or Syn7502_01710

14. L-Serine:glyoxylate aminotransferase, EC 2.6.1.45
   L-serine + glyoxylate ⇌ glycine + 3-hydroxypyruvate  (intracellular)
   Genes: Syn7502_01138

15. ATP:L-aspartate 4-phosphotransferase, EC 2.7.2.4
   ATP + L-aspartate(1-) ⇌ 4-phosphonato-L-aspartic acid(2-) + ADP  (intracellular)
   Genes: Syn7502_00347

16. L-threonine ammonia-lyase (2-oxobutanoate-forming), EC 4.3.1.19
   NH4(+) + 2-oxobutanoate ⇌ L-threonine zwitterion  (intracellular)
   Genes: Syn7502_00953

17. O-phospho-L-homoserine phosphate-lyase (adding water;L-threonine-forming), EC 4.2.3.1, 4.2.99.2
   O-phosphonato-L-homoserine(2-) + H2O ⇌ L-threonine zwitterion + phosphate  (intracellular)
   Genes: Syn7502_02581 or Syn7502_03422

18. Trimethylaminoacetate:L-homosysteine S-methyltransferase, EC 2.1.1.5
   homocysteine zwitterion + betaine ⇌ N,N-dimethylglycine zwitterion + L-methionine zwitterion  (intracellular)
   Genes: Syn7502_01998